Biosynthesis of nucleotide sugars - Brassica rapa (field mustard)
KEGG pathway brp01250
Organism: Brassica rapa (field mustard) (Eukaryotes > Plants > Eudicots > Mustard family)
Genes are placed on KEGG's reference pathway by orthology. The organism may not use every step.
Class: Pathway map

UDP-GlcNAc biosynthesis, eukaryotes, Fru-6P => UDP-GlcNAc (module M00892, complete in this genome)
Step 1: D-Fructose 6-phosphate => D-Glucosamine 6-phosphate. L-Glutamine + D-Fructose 6-phosphate <=> L-Glutamate + D-Glucosamine 6-phosphate (R00768, EC 2.6.1.16). Catalysed by glutamine---fructose-6-phosphate transaminase (isomerizing): 103828669, 103860013.
Step 2: D-Glucosamine 6-phosphate => N-Acetyl-D-glucosamine 6-phosphate. Acetyl-CoA + D-Glucosamine 6-phosphate <=> CoA + N-Acetyl-D-glucosamine 6-phosphate (R02058, EC 2.3.1.4). Catalysed by glucosamine-phosphate N-acetyltransferase: 103846389, 103851002.
Step 3: N-Acetyl-D-glucosamine 6-phosphate <=> N-Acetyl-alpha-D-glucosamine 1-phosphate (R08193, EC 5.4.2.3). Catalysed by phosphoacetylglucosamine mutase: 103845873.
Step 4: N-Acetyl-alpha-D-glucosamine 1-phosphate => UDP-N-acetyl-alpha-D-glucosamine. UTP + N-Acetyl-alpha-D-glucosamine 1-phosphate <=> Diphosphate + UDP-N-acetyl-alpha-D-glucosamine (R00416, EC 2.7.7.23). Catalysed by UDP-N-acetylglucosamine/UDP-N-acetylgalactosamine diphosphorylase: 103833836, 103840271, 103867398.

UDP-Glc biosynthesis, Glc => UDP-Glc (module M00549, complete in this genome)
Step 1: alpha-D-Glucose => alpha-D-Glucose 6-phosphate. ATP + alpha-D-Glucose <=> ADP + alpha-D-Glucose 6-phosphate (R01786, EC 2.7.1.1). Catalysed by hexokinase: 103828273, 103832872, 103835052, 103837987, 103843922, 103857280, 103868622, 103869365, 103871346.
Step 2: alpha-D-Glucose 6-phosphate => D-Glucose 1-phosphate. D-Glucose 1-phosphate <=> alpha-D-Glucose 6-phosphate (R00959, EC 5.4.2.2). Catalysed by phosphoglucomutase: LOC103832797 (103832797), LOC103835677 (103835677), LOC103840790 (103840790).
Step 3: D-Glucose 1-phosphate => UDP-glucose. UTP + D-Glucose 1-phosphate <=> Diphosphate + UDP-glucose (R00289, EC 2.7.7.64, 2.7.7.9). Catalysed by UTP--glucose-1-phosphate uridylyltransferase: 103855145, 103856241; UDP-sugar pyrophosphorylase: 103842186.

UDP-Xyl/L-Ara biosynthesis, UDP-Glc => UDP-Xyl => UDP-L-Ala (module M00997, complete in this genome)
Step 1: UDP-glucose => UDP-glucuronate. UDP-glucose + H2O + 2 NAD+ <=> UDP-glucuronate + 2 NADH + 2 H+ (R00286, EC 1.1.1.22). Catalysed by UDPglucose 6-dehydrogenase: 103840623, 103846408, 103850139, 103850986, 103856139, 103863829, 108872254.
Step 2: UDP-glucuronate => UDP-D-xylose. UDP-glucuronate <=> UDP-D-xylose + CO2 (R01384, EC 4.1.1.35). Catalysed by UDP-glucuronate decarboxylase: 103829766, 103830371, 103841275, 103842085, 103851587, 103856639, 103858252, 103862773, 103863401, 103864918; UDP-apiose/xylose synthase: 103836401, 103843410, 103864808, 103871568.
Step 3: UDP-D-xylose <=> UDP-L-arabinose. UDP-L-arabinose <=> UDP-D-xylose (R01473, EC 5.1.3.5). Catalysed by UDP-arabinose 4-epimerase: 103827897, 103834170, 103839173, 103840373, 103858314, 103867413.

UDP-L-Rha biosynthesis, UDP-Glc => UDP-L-Rha (module M01021, complete in this genome)
Step 1: UDP-glucose => UDP-4-dehydro-6-deoxy-D-glucose. UDP-glucose <=> UDP-4-dehydro-6-deoxy-D-glucose + H2O (R00293, EC 4.2.1.76). Catalysed by UDP-glucose 4,6-dehydratase: 103832335, 103841815, 103868430, 103869992, 103871125, 103872486.
Step 2: UDP-4-dehydro-6-deoxy-D-glucose <=> UDP-4-keto-rhamnose (R08704, EC 1.1.1.-, 5.1.3.-). Catalysed by 3,5-epimerase/4-reductase: 103838351, 103871990.
Step 3: UDP-4-keto-rhamnose => UDP-L-rhamnose. UDP-4-keto-rhamnose + NADPH + H+ <=> UDP-L-rhamnose + NADP+ (R08705, EC 1.1.1.-). Catalysed by 3,5-epimerase/4-reductase: 103838351, 103871990.

UDP-GlcA biosynthesis, myo-inositol => GlcA => UDP-GlcA (module M00994, complete in this genome)
Step 1: myo-Inositol => D-Glucuronate. myo-Inositol + Oxygen <=> D-Glucuronate + H2O (R01184, EC 1.13.99.1). Catalysed by inositol oxygenase: 103828278, 103837984, 103849851, 103851813, 103872250.
Step 2: D-Glucuronate => D-Glucuronate 1-phosphate. ATP + D-Glucuronate <=> ADP + D-Glucuronate 1-phosphate (R01476, EC 2.7.1.43). Catalysed by glucuronokinase: 103846481, 103858900.
Step 3: D-Glucuronate 1-phosphate => UDP-glucuronate. UTP + D-Glucuronate 1-phosphate <=> Diphosphate + UDP-glucuronate (R01381, EC 2.7.7.64). Catalysed by UDP-sugar pyrophosphorylase: 103842186.

GDP-Man biosynthesis, Man => GDP-Man (module M01015, complete in this genome)
Step 1: D-Mannose => D-Mannose 6-phosphate. ATP + D-Mannose <=> ADP + D-Mannose 6-phosphate (R01326, EC 2.7.1.1). Catalysed by hexokinase: 103828273, 103832872, 103835052, 103837987, 103843922, 103857280, 103868622, 103869365, 103871346.
Step 2: D-Mannose 6-phosphate <=> D-Mannose 1-phosphate (R01818, EC 5.4.2.8). Catalysed by phosphomannomutase: 103858193, 103866239, PMM (103866923).
Step 3: D-Mannose 1-phosphate => GDP-mannose. GTP + D-Mannose 1-phosphate <=> Diphosphate + GDP-mannose (R00885, EC 2.7.7.13). Catalysed by mannose-1-phosphate guanylyltransferase: 103830680, 103831949, 103852926, VTC1 (103857881), 103858576, 103861976, 103861979, 103864220, 103865745, 103867013.

UDP-L-Ara biosynthesis, L-Ala => UDP-L-Ala (module M00998, complete in this genome)
Step 1: L-Arabinose => beta-L-Arabinose 1-phosphate. ATP + L-Arabinose <=> ADP + beta-L-Arabinose 1-phosphate (R01754, EC 2.7.1.46). Catalysed by L-arabinokinase: 103845043, 103870085.
Step 2: beta-L-Arabinose 1-phosphate => UDP-L-arabinose. UTP + beta-L-Arabinose 1-phosphate <=> Diphosphate + UDP-L-arabinose (R03077, EC 2.7.7.64). Catalysed by UDP-sugar pyrophosphorylase: 103842186.

GDP-L-Fuc biosynthesis, GDP-Man => GDP-L-Fuc (module M01016, complete in this genome)
Step 1: GDP-mannose => GDP-4-dehydro-6-deoxy-D-mannose. GDP-mannose <=> GDP-4-dehydro-6-deoxy-D-mannose + H2O (R00888, EC 4.2.1.47). Catalysed by GDPmannose 4,6-dehydratase: 103829612, 103841032, 103855348, 103860697, 103872569.
Step 2: GDP-4-dehydro-6-deoxy-D-mannose => GDP-L-fucose. GDP-L-fucose + NADP+ <=> GDP-4-dehydro-6-deoxy-D-mannose + NADPH + H+ (R05692, EC 1.1.1.271). Catalysed by GDP-L-fucose synthase: 103831806, 103872568.

GDP-L-Fuc biosynthesis, L-Fuc => GDP-L-Fuc (module M01001, complete in this genome)
Step 1: L-Fucose => L-Fucose 1-phosphate. ATP + L-Fucose <=> ADP + L-Fucose 1-phosphate (R03161, EC 2.7.1.52). Catalysed by fucokinase / fucose-1-phosphate guanylyltransferase: 103843778.
Step 2: L-Fucose 1-phosphate => GDP-L-fucose. GTP + L-Fucose 1-phosphate <=> Diphosphate + GDP-L-fucose (R01951, EC 2.7.7.30). Catalysed by fucokinase / fucose-1-phosphate guanylyltransferase: 103843778.

CMP-KDO biosynthesis, ribulose-5P => CMP-KDO (module M00063, partly present)
Step 1: D-Ribulose 5-phosphate => D-Arabinose 5-phosphate. D-Arabinose 5-phosphate <=> D-Ribulose 5-phosphate (R01530, EC 5.3.1.13). Catalysed by arabinose-5-phosphate isomerase: 103829989, 103863215.
Step 2: D-Arabinose 5-phosphate => 3-Deoxy-D-manno-octulosonate 8-phosphate. 3-Deoxy-D-manno-octulosonate 8-phosphate + Orthophosphate <=> Phosphoenolpyruvate + D-Arabinose 5-phosphate + H2O (R03254, EC 2.5.1.55). Catalysed by 2-dehydro-3-deoxyphosphooctonate aldolase (KDO 8-P synthase): 103830480, 103853194.
Step 3: 3-Deoxy-D-manno-octulosonate 8-phosphate => 3-Deoxy-D-manno-octulosonate. Reaction R03350. No gene is listed for this step.
Step 4: 3-Deoxy-D-manno-octulosonate => CMP-3-deoxy-D-manno-octulosonate. CTP + 3-Deoxy-D-manno-octulosonate <=> Diphosphate + CMP-3-deoxy-D-manno-octulosonate (R03351, EC 2.7.7.38). Catalysed by 3-deoxy-manno-octulosonate cytidylyltransferase (CMP-KDO synthetase): 103832703, 103849942.

Further reactions
- D-Fructose 6-phosphate <=> D-Mannose 6-phosphate. D-Mannose 6-phosphate <=> D-Fructose 6-phosphate (R00772, EC 5.3.1.8). Catalysed by mannose-6-phosphate isomerase: 103843385, PMI2 (103852367), 103870907.
- N-Acetyl-alpha-D-galactosamine 1-phosphate => UDP-N-acetyl-D-galactosamine. UTP + N-Acetyl-alpha-D-galactosamine 1-phosphate <=> Diphosphate + UDP-N-acetyl-D-galactosamine (R10183, EC 2.7.7.83). Catalysed by UDP-N-acetylglucosamine/UDP-N-acetylgalactosamine diphosphorylase: 103833836, 103840271, 103867398.
- N-Acetyl-D-glucosamine => N-Acetyl-D-glucosamine 6-phosphate. ATP + N-Acetyl-D-glucosamine <=> ADP + N-Acetyl-D-glucosamine 6-phosphate (R01201, EC 2.7.1.59). Catalysed by N-acetylglucosamine kinase: 103840382.
- alpha-D-Galactose 1-phosphate => UDP-alpha-D-galactose. UDP-glucose + alpha-D-Galactose 1-phosphate <=> D-Glucose 1-phosphate + UDP-alpha-D-galactose (R00955, EC 2.7.7.12). Catalysed by UDPglucose--hexose-1-phosphate uridylyltransferase: 103845858.
- UDP-glucuronate <=> UDP-D-galacturonate (R01385, EC 5.1.3.6). Catalysed by UDP-glucuronate 4-epimerase: 103828701, 103832079, 103836945, 103839899, 103852660, 103853482, 103858172, 103860010, 103861964.
- UDP-glucose <=> UDP-alpha-D-galactose (R00291, EC 5.1.3.2). Catalysed by UDP-glucose 4-epimerase: LOC103833913 (103833913), LOC103836145 (103836145), LOC103838165 (103838165), LOC103838293 (103838293), LOC103849297 (103849297), LOC103861448 (103861448), LOC103861558 (103861558).
- D-Glucose 1-phosphate => ADP-glucose. ATP + D-Glucose 1-phosphate <=> Diphosphate + ADP-glucose (R00948, EC 2.7.7.27). Catalysed by glucose-1-phosphate adenylyltransferase: 103828058, 103828545, 103839024, 103844106, 103845771, AGPL (103851217), 103864283, 103874945.
- GDP-mannose <=> GDP-L-galactose (R00889, EC 5.1.3.18). Catalysed by GDP-D-mannose 3', 5'-epimerase: 103854620, GME (103874594).
- GDP-mannose <=> GDP-L-gulose (R07672, EC 5.1.3.18). Catalysed by GDP-D-mannose 3', 5'-epimerase: 103854620, GME.
- alpha-D-Glucose 6-phosphate <=> D-Fructose 6-phosphate (R13199, EC 5.3.1.9). Catalysed by glucose-6-phosphate isomerase: 103839286, 103861499, 103862344.
- UDP-glucose => UDP-6-sulfoquinovose. UDP-glucose + Sulfite <=> UDP-6-sulfoquinovose + H2O (R05775, EC 3.13.1.1). Catalysed by UDP-sulfoquinovose synthase: 103850131, 103862211.
- UDP-glucuronate => UDP-apiose. UDP-glucuronate <=> UDP-apiose + CO2 (R01386). Catalysed by UDP-apiose/xylose synthase: 103836401, 103843410, 103864808, 103871568.
- UDP-L-arabinose <=> UDP-L-arabinofuranose (R09009, EC 5.4.99.30). Catalysed by reversibly glycosylated polypeptide / UDP-arabinopyranose mutase: 103842932, 103846324, 103846395, 103850998, 103856155, 103858454, 103858948, 103859324, 103870583, 103870925.
- D-Fructose => D-Fructose 6-phosphate. ATP + D-Fructose <=> ADP + D-Fructose 6-phosphate (R00760, EC 2.7.1.1, 2.7.1.4). Catalysed by hexokinase: 103828273, 103832872, 103835052, 103837987, 103843922, 103857280, 103868622, 103869365, 103871346; fructokinase: 103830217, 103831107, 103832788, 103836498, 103841792, 103843574, 103844077, 103857166, 103857369, 103858555, 103862944, 103867879.
- D-Glucosamine => D-Glucosamine 6-phosphate. ATP + D-Glucosamine <=> ADP + D-Glucosamine 6-phosphate (R01961, EC 2.7.1.1). Catalysed by hexokinase: 103828273, 103832872, 103835052, 103837987, 103843922, 103857280, 103868622, 103869365, 103871346.
- D-Galacturonate => 1-Phospho-alpha-D-galacturonate. ATP + D-Galacturonate <=> ADP + 1-Phospho-alpha-D-galacturonate (R01980, EC 2.7.1.44). Catalysed by galacturonokinase: 103870441.
- N-Acetyl-D-galactosamine => N-Acetyl-alpha-D-galactosamine 1-phosphate. N-Acetyl-D-galactosamine + ATP <=> N-Acetyl-alpha-D-galactosamine 1-phosphate + ADP (R08967, EC 2.7.1.157). Catalysed by N-acetylgalactosamine kinase: 103849843, 103870735.

Modules complete in this genome
- UDP-Glc biosynthesis, Glc => UDP-Glc (M00549)
- UDP-GlcNAc biosynthesis, eukaryotes, Fru-6P => UDP-GlcNAc (M00892)
- UDP-L-Ara biosynthesis, L-Ala => UDP-L-Ala (M00998)
- GDP-L-Fuc biosynthesis, GDP-Man => GDP-L-Fuc (M01016)
- UDP-Xyl/L-Ara biosynthesis, UDP-Glc => UDP-Xyl => UDP-L-Ala (M00997)
- UDP-GlcA/GalA biosynthesis, UDP-Glc => UDP-GlcA => UDP-GalA (M00999)
- UDP-L-Rha biosynthesis, UDP-Glc => UDP-L-Rha (M01021)
- UDP-GlcA biosynthesis, myo-inositol => GlcA => UDP-GlcA (M00994)
- UDP-GlcNAc biosynthesis, GlcNAc => UDP-GlcNAc (M01003)
- GDP-Man biosynthesis, Man => GDP-Man (M01015)
- GDP-L-Fuc biosynthesis, L-Fuc => GDP-L-Fuc (M01001)
- GDP-Man biosynthesis, Fru-6P => GDP-Man (M01000)
